Cardiolipin Biosynthesis CL(a-13:0/14:0/19:0/20:0) (SMP0230637)

Organism: Homo sapiens
Category: Metabolite Pathway / Metabolic

Description:
Cardiolipin (CL) is an important component of the inner mitochondrial membrane where it constitutes about 20% of the total lipid composition. It is essential for the optimal function of numerous enzymes that are involved in mitochondrial energy metabolism (Wikipedia). Cardiolipin biosynthesis occurs mainly in the mitochondria, but there also exists an alternative synthesis route for CDP-diacylglycerol that takes place in the endoplasmic reticulum. This second route may supplement this pathway. All membrane-localized enzymes are coloured dark green in the image. First, dihydroxyacetone phosphate (or glycerone phosphate) from glycolysis is used by the cytosolic enzyme glycerol-3-phosphate dehydrogenase [NAD(+)] to synthesize sn-glycerol 3-phosphate. Second, the mitochondrial outer membrane enzyme glycerol-3-phosphate acyltransferase esterifies an acyl-group to the sn-1 position of sn-glycerol 3-phosphate to form 1-acyl-sn-glycerol 3-phosphate (lysophosphatidic acid or LPA). Third, the enzyme 1-acyl-sn-glycerol-3-phosphate acyltransferase converts LPA into phosphatidic acid (PA or 1,2-diacyl-sn-glycerol 3-phosphate) by esterifying an acyl-group to the sn-2 position of the glycerol backbone. PA is then transferred to the inner mitochondrial membrane to continue cardiolipin synthesis. Fourth, magnesium-dependent phosphatidate cytidylyltransferase catalyzes the conversion of PA into CDP-diacylglycerol. Fifth, CDP-diacylglycerol--glycerol-3-phosphate 3-phosphatidyltransferase synthesizes phosphatidylglycerophosphate (PGP). Sixth, phosphatidylglycerophosphatase and protein-tyrosine phosphatase dephosphorylates PGP to form phosphatidylglycerol (PG). Last, cardiolipin synthase catalyzes the synthesis of cardiolipin by transferring a phosphatidyl group from a second CDP-diacylglycerol to PG. It requires a divalent metal cation cofactor.

Proteins:
Glycerol-3-phosphate dehydrogenase [NAD(+)], cytoplasmic (GPD1, P21695); 1-Acyl-sn-glycerol-3-phosphate acyltransferase epsilon (AGPAT5, Q9NUQ2); Phosphatidate cytidylyltransferase 2 (CDS2, O95674); CDP-diacylglycerol--glycerol-3-phosphate 3-phosphatidyltransferase, mitochondrial (PGS1, Q32NB8); Phosphatidylglycerophosphatase and protein-tyrosine phosphatase 1 (PTPMT1, Q8WUK0); Cardiolipin synthase (CRLS1, Q9UJA2); Glycerol-3-phosphate acyltransferase

Genes in the diagram:
GPAM

Metabolites:
Anteisotridecanoyl-CoA; Coenzyme A; Cytidine monophosphate; Cytidine triphosphate; Dihydroxyacetone phosphate; Glycerol 3-phosphate; Hydrogen Ion; LysoPA(a-13:0/0:0); NAD; NADH; PG(16:0/16:0); Phosphate; Pyrophosphate; Tetradecanoyl-CoA ; Water

Reactions among these elements:
1. Dihydroxyacetone phosphate + NADH => Glycerol 3-phosphate + NAD; enzyme: Glycerol-3-phosphate dehydrogenase [NAD(+)], cytoplasmic (GPD1)
2. Anteisotridecanoyl-CoA + Glycerol 3-phosphate => Coenzyme A + LysoPA(a-13:0/0:0); enzyme: Glycerol-3-phosphate acyltransferase (GPAM)

References:
PMID 16678169, PMID 21173190, PMID 22409430, PMID 16460752, PMID 24549054, PMID 7772607, PMID 14702039, PMID 17974005